A KEGG organism pathway
Organism: Rossellomorea vietnamensis (Prokaryotes > Bacteria > Bacilli > Rossellomorea)
The steps and any description are KEGG's general ones. This genome's genes are matched to them by orthology.

## Reaction sequence 1
Step 1: D-Fructose 6-phosphate => D-Glucosamine 6-phosphate. L-Glutamine + D-Fructose 6-phosphate <=> L-Glutamate + D-Glucosamine 6-phosphate (R00768, EC 2.6.1.16). Catalysed by glutamine---fructose-6-phosphate transaminase (isomerizing): glmS (FHE72_01050).
Step 2: D-Glucosamine 6-phosphate => alpha-D-Glucosamine 1-phosphate. alpha-D-Glucosamine 1-phosphate <=> D-Glucosamine 6-phosphate (R02060, EC 5.4.2.10). Catalysed by phosphoglucosamine mutase: FHE72_01045.
Step 3: alpha-D-Glucosamine 1-phosphate => N-Acetyl-alpha-D-glucosamine 1-phosphate. Acetyl-CoA + alpha-D-Glucosamine 1-phosphate <=> CoA + N-Acetyl-alpha-D-glucosamine 1-phosphate (R05332, EC 2.3.1.157). Catalysed by bifunctional UDP-N-acetylglucosamine pyrophosphorylase / glucosamine-1-phosphate N-acetyltransferase: glmU (FHE72_00330).
Step 4: N-Acetyl-alpha-D-glucosamine 1-phosphate => UDP-N-acetyl-alpha-D-glucosamine. UTP + N-Acetyl-alpha-D-glucosamine 1-phosphate <=> Diphosphate + UDP-N-acetyl-alpha-D-glucosamine (R00416, EC 2.7.7.23). Catalysed by bifunctional UDP-N-acetylglucosamine pyrophosphorylase / glucosamine-1-phosphate N-acetyltransferase: glmU.
Step 5: UDP-N-acetyl-alpha-D-glucosamine => UDP-N-acetyl-3-(1-carboxyvinyl)-D-glucosamine. Phosphoenolpyruvate + UDP-N-acetyl-alpha-D-glucosamine <=> UDP-N-acetyl-3-(1-carboxyvinyl)-D-glucosamine + Orthophosphate (R00660, EC 2.5.1.7). Catalysed by UDP-N-acetylglucosamine 1-carboxyvinyltransferase: murA (FHE72_22300), FHE72_22485.
Step 6: UDP-N-acetyl-3-(1-carboxyvinyl)-D-glucosamine => UDP-N-acetylmuramate. UDP-N-acetylmuramate + NAD+ <=> UDP-N-acetyl-3-(1-carboxyvinyl)-D-glucosamine + NADH + H+ (R03191, EC 1.3.1.98). Catalysed by UDP-N-acetylmuramate dehydrogenase: murB (FHE72_20980). Alternatively: UDP-N-acetylmuramate + NADP+ <=> UDP-N-acetyl-3-(1-carboxyvinyl)-D-glucosamine + NADPH + H+ (R03192, EC 1.3.1.98). Catalysed by UDP-N-acetylmuramate dehydrogenase: murB.

## Reaction sequence 2
Step 1: alpha-D-Glucose => alpha-D-Glucose 6-phosphate. ATP + alpha-D-Glucose <=> ADP + alpha-D-Glucose 6-phosphate (R01786, EC 2.7.1.2). Catalysed by glucokinase: FHE72_14920.
Step 2: alpha-D-Glucose 6-phosphate => D-Glucose 1-phosphate. D-Glucose 1-phosphate <=> alpha-D-Glucose 6-phosphate (R00959, EC 5.4.2.2). Catalysed by phosphoglucomutase: FHE72_07185.
Step 3: D-Glucose 1-phosphate => UDP-glucose. UTP + D-Glucose 1-phosphate <=> Diphosphate + UDP-glucose (R00289, EC 2.7.7.9). Catalysed by UTP--glucose-1-phosphate uridylyltransferase: galU (FHE72_01275), galU (FHE72_21225), galU (FHE72_21890).

## Reaction sequence 3
Step 1: alpha-D-Galactose => alpha-D-Galactose 1-phosphate. ATP + alpha-D-Galactose <=> ADP + alpha-D-Galactose 1-phosphate (R01092, EC 2.7.1.6). Catalysed by galactokinase: FHE72_21770.
Step 2: alpha-D-Galactose 1-phosphate => UDP-alpha-D-galactose. UDP-glucose + alpha-D-Galactose 1-phosphate <=> D-Glucose 1-phosphate + UDP-alpha-D-galactose (R00955, EC 2.7.7.12). Catalysed by UDPglucose--hexose-1-phosphate uridylyltransferase: galT (FHE72_21760).

## Reaction sequence 4
Step 1: UDP-glucose => UDP-glucuronate. UDP-glucose + H2O + 2 NAD+ <=> UDP-glucuronate + 2 NADH + 2 H+ (R00286, EC 1.1.1.22). Catalysed by UDPglucose 6-dehydrogenase: FHE72_21230, FHE72_21895.
Step 2: UDP-glucuronate <=> UDP-D-galacturonate (R01385, EC 5.1.3.6). Catalysed by UDP-glucuronate 4-epimerase: FHE72_16290.

## Further reactions
UDP-N-acetyl-alpha-D-glucosamine => UDP-2-acetamido-4-dehydro-2,6-dideoxyglucose. UDP-N-acetyl-alpha-D-glucosamine <=> UDP-2-acetamido-4-dehydro-2,6-dideoxyglucose + H2O (R10266, EC 4.2.1.135). Catalysed by UDP-N-acetylglucosamine 4,6-dehydratase: FHE72_01270.
D-glycero-beta-D-manno-Heptose 1,7-bisphosphate => D-glycero-beta-D-manno-Heptose 1-phosphate. D-glycero-beta-D-manno-Heptose 1,7-bisphosphate + H2O <=> D-glycero-beta-D-manno-Heptose 1-phosphate + Orthophosphate (R05647, EC 3.1.3.82). Catalysed by D-glycero-D-manno-heptose 1,7-bisphosphate phosphatase: FHE72_12570.
UDP-N-acetyl-alpha-D-glucosamine => UDP-N-acetyl-2-amino-2-deoxy-D-glucuronate. UDP-N-acetyl-alpha-D-glucosamine + 2 NAD+ + H2O <=> UDP-N-acetyl-2-amino-2-deoxy-D-glucuronate + 2 NADH + 2 H+ (R00421, EC 1.1.1.136). Catalysed by UDP-N-acetyl-D-glucosamine dehydrogenase: FHE72_22050.
UDP-N-acetyl-2-amino-2-deoxy-D-glucuronate => UDP-2-acetamido-2-deoxy-alpha-D-ribo-hex-3-uluronate. UDP-N-acetyl-2-amino-2-deoxy-D-glucuronate + NAD+ <=> UDP-2-acetamido-2-deoxy-alpha-D-ribo-hex-3-uluronate + NADH + H+ (R10140, EC 1.1.1.335). Catalysed by UDP-N-acetyl-2-amino-2-deoxyglucuronate dehydrogenase: FHE72_22055.
dTDP-4-dehydro-beta-L-rhamnose => dTDP-L-rhamnose. dTDP-L-rhamnose + NADP+ <=> dTDP-4-dehydro-beta-L-rhamnose + NADPH + H+ (R02777, EC 1.1.1.133). Catalysed by dTDP-4-dehydrorhamnose reductase: FHE72_10280.
D-glycero-alpha-D-manno-Heptose 1,7-bisphosphate => D-glycero-alpha-D-manno-Heptose 1-phosphate. D-glycero-alpha-D-manno-Heptose 1,7-bisphosphate + H2O <=> D-glycero-alpha-D-manno-Heptose 1-phosphate + Orthophosphate (R09771, EC 3.1.3.83). Catalysed by D-glycero-D-manno-heptose 1,7-bisphosphate phosphatase: FHE72_12570.
1,6-Anhydro-N-acetyl-beta-muramate => N-Acetylmuramic acid 6-phosphate. ATP + 1,6-Anhydro-N-acetyl-beta-muramate + H2O <=> ADP + N-Acetylmuramic acid 6-phosphate (R12755, EC 2.7.1.170). Catalysed by anhydro-N-acetylmuramic acid kinase: FHE72_06265.
UDP-N-acetyl-alpha-D-glucosamine <=> UDP-N-acetyl-D-mannosamine (R00420, EC 5.1.3.14). Catalysed by UDP-N-acetylglucosamine 2-epimerase (non-hydrolysing): FHE72_10270, FHE72_22395.
UDP-glucose <=> UDP-alpha-D-galactose (R00291, EC 5.1.3.2). Catalysed by UDP-glucose 4-epimerase: galE (FHE72_01300), FHE72_10245, galE (FHE72_21765), galE (FHE72_21845), FHE72_22100.
D-Glucose 1-phosphate => ADP-glucose. ATP + D-Glucose 1-phosphate <=> Diphosphate + ADP-glucose (R00948, EC 2.7.7.27). Catalysed by glucose-1-phosphate adenylyltransferase: FHE72_18690, FHE72_18695.
alpha-D-Glucose 6-phosphate <=> D-Fructose 6-phosphate (R13199, EC 5.3.1.9). Catalysed by glucose-6-phosphate isomerase: FHE72_19370.
D-Fructose => D-Fructose 6-phosphate. ATP + D-Fructose <=> ADP + D-Fructose 6-phosphate (R00760, EC 2.7.1.4). Catalysed by fructokinase: FHE72_18870.

This pathway is Biosynthesis of nucleotide sugars - Rossellomorea vietnamensis.
KEGG pathway bvq01250
Class: Pathway map

## Modules complete in this genome
UDP-Glc biosynthesis, Glc => UDP-Glc (M00549)
UDP-Gal biosynthesis, Gal => UDP-Gal (M00554)
UDP-GlcNAc biosynthesis, prokaryotes, Fru-6P => UDP-GlcNAc (M00909)
UDP-MurNAc biosynthesis, Fru-6P => UDP-MurNAc (M00995)
UDP-GlcA/GalA biosynthesis, UDP-Glc => UDP-GlcA => UDP-GalA (M00999)
